One subsystem of iMb5G_B1 (SBRG/bigg_models_data), a genome-scale metabolic model of an organism or community that the file does not name: 8 reactions and 10 genes.

1. atp phosphoribosyltransferase, EC 2.4.2.17
   ATP + 5-phospho-alpha-D-ribose 1-diphosphate -> diphosphate + phosphoribosyl-ATP  (cytoplasm)
   Genes: (METBU_RS0100065) or (METBU_RS0112215)

2. phosphoribosyl-atp pyrophosphatase, EC 3.6.1.31
   H2O + phosphoribosyl-ATP -> H+ + diphosphate + 1-(5-phospho-D-ribosyl)-AMP  (cytoplasm)
   Genes: METBU_RS0114930

3. phosphoribosyl-amp cyclohydrolase, EC 3.5.4.19
   H2O + 1-(5-phospho-D-ribosyl)-AMP -> 1-(5-phosphoribosyl)-5-[(5-phosphoribosylamino)methylideneamino]imidazole-4-carboxamide  (cytoplasm)
   Genes: (METBU_RS0114935) or (METBU_RS0120725)

4. 1-(5-phosphoribosyl)-5-[(5- phosphoribosylamino)methylideneamino] imidazole-4-carboxamide isomerase, EC 5.3.1.16
   1-(5-phosphoribosyl)-5-[(5-phosphoribosylamino)methylideneamino]imidazole-4-carboxamide -> phosphoribulosylformimino-AICAR-P  (cytoplasm)
   Genes: (METBU_RS0106170) or (METBU_RS0114945)

5. imidazole-glycerol-3-phosphate synthase, EC 2.4.2.-
   L-glutamine + phosphoribulosylformimino-AICAR-P -> H+ + L-glutamate + aminoimidazole carboxamide ribonucleotide + D-erythro-imidazole-glycerol-phosphate  (cytoplasm)

6. imidazoleglycerol-phosphate dehydratase, EC 4.2.1.19
   D-erythro-imidazole-glycerol-phosphate -> H2O + imidazole acetol-phosphate  (cytoplasm)
   Genes: METBU_RS0114955

7. histidinol phosphate transaminase, EC 2.6.1.9
   L-glutamate + imidazole acetol-phosphate -> 2-oxoglutarate + L-histidinol-phosphate  (cytoplasm)
   Genes: (METBU_RS0100895) or (METBU_RS0112230)

8. histidinol-phosphatase, EC 3.1.3.15
   H2O + L-histidinol-phosphate -> phosphate + histidinol  (cytoplasm)

Subsystem: L-histidine biosynthesis